# Cardiolipin Biosynthesis CL(17:0cycw7/10:0(3-OH)/10:0/10:0) (SMP0672292)

Organism: Escherichia coli O6:H1 (strain CFT073 / ATCC 700928 / UPEC)
Category: Metabolite Pathway / Metabolic
Propagated by homology from SMP0641502

## Summary
Phospholipids are membrane components in E. coli. The major phospholipids of E. coli are phosphatidylethanolamine, phosphatidylglycerol, and cardiolipin. All phospholipids contain sn-glycerol-3-phosphate esterified with fatty acids at the sn-1 and sn-2 positions. The reaction starts from a glycerone phosphate (dihydroxyacetone phosphate) produced in glycolysis. The glycerone phosphate is transformed into an sn-glycerol 3-phosphate (glycerol 3 phosphate) by NADPH-driven glycerol-3-phosphate dehydrogenase. sn-Glycerol 3-phosphate is transformed to a 1-acyl-sn-glycerol 3-phosphate (lysophosphatidic acid). This can be achieved by an sn-glycerol-3-phosphate acyltransferase that interacts either with a long-chain acyl-CoA or with an acyl-[acp]. The 1-acyl-sn-glycerol 3-phosphate is transformed into a 1,2-diacyl-sn-glycerol 3-phosphate (phosphatidic acid) through a 1-acylglycerol-3-phosphate O-acyltransferase. This compound is then converted into a CPD-diacylglycerol through a CTP phosphatidate cytididyltransferase. CPD-diacylglycerol can be transformed either into an L-1-phosphatidylserine or an L-1-phosphatidylglycerol-phosphate through a phosphatidylserine synthase or a phosphatidylglycerophosphate synthase, respectively. The L-1-phosphatidylserine transforms into L-1-phosphatidylethanolamine through a phosphatidylserine decarboxylase. On the other hand, L-1-phosphatidylglycerol-phosphate gets transformed into an L-1-phosphatidyl-glycerol through a phosphatidylglycerophosphatase. These 2 products combine to produce a cardiolipin and an ethanolamine. The L-1 phosphatidyl-glycerol can also interact with cardiolipin synthase resulting in a glycerol and a cardiolipin.

## References
PMID 8041620, PMID 9278503, PMID 16738553, PMID 10074094, PMID 6251087, PMID 6997313, PMID 1557036, PMID 2995358